Propanoate metabolism in Gloeobacter violaceus PCC 7421
Subsystem of KBase model GCF_000011385.1, a genome-scale metabolic model of Gloeobacter violaceus PCC 7421. It holds 5 reactions and 3 genes.
The model file names no subsystems; reactions are grouped by the subsystem or pathway that their identifiers have in BiGG, VMH, KEGG or MetaCyc, so a group may be only a fragment of its pathway.

1. propanoyl-CoA:formate C-propanoyltransferase (rxn04794_c0), EC 2.3.1.-, 2.3.1.54
   CoA + 2-Oxobutyrate <-> Formate + Propionyl-CoA  (cytosol)
   Genes: glr3745

2. Propanoate:CoA ligase (ADP-forming) (rxn00669_c0), EC 6.2.1.13
   ATP + CoA + Propionate <-> ADP + Phosphate + Propionyl-CoA  (cytosol)
   Genes: gll0159

3. ATP:propanoate adenylyltransferase (rxn00986_c0), EC 6.2.1.1, 6.2.1.17
   PPi + Propionyladenylate -> ATP + Propionate  (cytosol)
   Genes: gll0159

4. ATP:propanoate phosphotransferase (rxn00985_c0), EC 2.7.2.1, 2.7.2.15
   ATP + Propionate <-> ADP + Propionyl phosphate  (cytosol)
   Genes: glr1000

5. Propionyladenylate:CoA propionyltransferase (rxn00675_c0), EC 6.2.1.1, 6.2.1.17
   CoA + Propionyladenylate -> AMP + H+ + Propionyl-CoA  (cytosol)
   Genes: gll0159

Genes: glr3745, gll0159, glr1000